Folate Metabolism in an organism or community that the file does not name
Subsystem of ModelinRefCondition_udp (SystemsBioinformatics/cbmpy), a genome-scale metabolic model of an organism or community that the file does not name. It holds 12 reactions.
The model file names no subsystems; reactions are grouped by the subsystem or pathway that their identifiers have in BiGG, VMH, KEGG or MetaCyc, so a group may be only a fragment of its pathway.

1. 2-amino-4-hydroxy-6-hydroxymethyldihydropteridine diphosphokinase (HPPK)
   ATP + 2-Amino-4-hydroxy-6-hydroxymethyl-7,8-dihydropteridine → H+ + AMP + 2-Amino-4-hydroxy-6-hydroxymethyl-7,8-dihydropteridine diphosphate  (cytosol)

2. dihydropteroate synthase (FOLD3), EC 2.5.1.15
   2-Amino-4-hydroxy-6-hydroxymethyl-7,8-dihydropteridine diphosphate + 4-Aminobenzoate → Diphosphate + Dihydropteroate  (cytosol)

3. aminomethyltransferase (FOMETR)
   H+ + 5-Formyltetrahydrofolate ⇌ H2O + 5,10-Methenyltetrahydrofolate  (cytosol)

4. methenyltetrahydrofolate cyclohydrolase (MTHFC), EC 1.5.1.15, 3.5.4.9
   H2O + 5,10-Methenyltetrahydrofolate ⇌ H+ + 10-Formyltetrahydrofolate  (cytosol)

5. formyltetrahydrofolate deformylase (FTHFD), EC 3.5.1.10
   H2O + 10-Formyltetrahydrofolate → H+ + 5,6,7,8-Tetrahydrofolate + Formate  (cytosol)

6. formate-tetrahydrofolate ligase (FTHFLi), EC 6.3.4.3
   ATP + 5,6,7,8-Tetrahydrofolate + Formate → ADP + Phosphate + 10-Formyltetrahydrofolate  (cytosol)

7. Glycine Cleavage System (GLYCL), EC 1.4.4.2, 1.8.1.4, 2.1.2.10
   Nicotinamide adenine dinucleotide + 5,6,7,8-Tetrahydrofolate + Glycine → Nicotinamide adenine dinucleotide - reduced + CO2 + Ammonium + 5,10-Methylenetetrahydrofolate  (cytosol)

8. 5,10-methylenetetrahydrofolate reductase (NADH) (MTHFR2), EC 1.5.1.20
   2 H+ + Nicotinamide adenine dinucleotide - reduced + 5,10-Methylenetetrahydrofolate → Nicotinamide adenine dinucleotide + 5-Methyltetrahydrofolate  (cytosol)

9. methylenetetrahydrofolate dehydrogenase (NADP) (MTHFD), EC 1.5.1.5
   Nicotinamide adenine dinucleotide phosphate + 5,10-Methylenetetrahydrofolate → Nicotinamide adenine dinucleotide phosphate - reduced + 5,10-Methenyltetrahydrofolate  (cytosol)

10. methylenetetrahydrofolate dehydrogenase (NAD) (MTHFD2i), EC 1.5.1.15
   Nicotinamide adenine dinucleotide + 5,10-Methylenetetrahydrofolate → Nicotinamide adenine dinucleotide - reduced + 5,10-Methenyltetrahydrofolate  (cytosol)

11. Tetrahydrofolate_L-glutamate gamma-ligase (ADP-forming) (THFGLUS), EC 6.3.2.17
   ATP + L-Glutamate + 5,6,7,8-Tetrahydrofolate ⇌ ADP + H+ + Phosphate + Tetrahydrofolyl-[Glu](2)  (cytosol)

12. Glycolaldehyde dehydrogenase (GCALDD), EC 1.2.1.21
   Nicotinamide adenine dinucleotide + H2O + Glycolaldehyde → 2 H+ + Nicotinamide adenine dinucleotide - reduced + Glycolate  (cytosol)